One subsystem of SRR9219941.asm1 (Gibbons-Lab/2021_microbiome_course_data), a genome-scale metabolic model of an organism or community that the file does not name: 3 reactions and 3 genes.
The model file names no subsystems; reactions are grouped by the subsystem or pathway that their identifiers have in BiGG, VMH, KEGG or MetaCyc, so a group may be only a fragment of its pathway.

1. Dehydrogluconokinase, EC 2.7.1.13
   2-Dehydro-D-gluconate + ATP + 2 H+ -> 6-Phospho-2-dehydro-D-gluconate + ADP  (cytosol)
   Genes: k141_73_6
   Rhea 10788, 10789; KEGG R02658; MetaNetX MNXR94789

2. Phosphogluconate 2 dehydrogenase, EC 1.1.1.43
   6-Phospho-2-dehydro-D-gluconate + NADPH <-> 6-Phospho-D-gluconate + 2 H+ + NADP+  (cytosol)
   Genes: k141_88_10
   Rhea 16817, 16818; KEGG R02034; MetaNetX MNXR102540

3. PDH2
   CoA + FMN C17H19N4O9P + H+ + Pyruvate -> Acetyl-CoA + CO2 + Reduced FMN  (cytosol)
   Genes: k141_199_8
   Rhea 44140, 44141; MetaNetX MNXR102426

Genes: k141_73_6, k141_199_8, k141_88_10

Subsystem: Glycolysis